Starch and sucrose metabolism in Staphylococcus epidermidis NIH05005
Subsystem of AGORA2 Staphylococcus epidermidis NIH05005, a genome-scale metabolic model of Staphylococcus epidermidis NIH05005, version 2.01. It holds 12 reactions and 5 genes.

1. Maltodextrin glucosidase (dextrin), EC 3.2.1.20
   Dextrin + 5 H2O => 6 D-glucose  (cytosol)
   Genes: EQW00_RS06725 [WP_002456500.1]

2. Sucrose:sucrose 1F-beta-D-fructosyltransferase
   2 Sucrose <=> 1F-beta-D-Fructosylsucrose + D-glucose  (cytosol)
   Genes: EQW00_RS04735 [WP_001830368.1] or HMPREF9974_RS03770

3. beta-fructofuranosidase, EC 3.2.1.26
   H2O + Sucrose 6-phosphate => D-Fructose + D-Glucose 6-phosphate  (cytosol)

4. 3 phospho D glyceroyl phosphate alpha D glucose 1 phosphate 6 phosphotransferase
   3-Phospho-D-glyceroyl phosphate + D-Glucose 1-phosphate <=> 3-Phospho-D-glycerate + Alpha-D-Glucose 1,6-bisphosphate  (cytosol)
   Genes: HMPREF9974_RS08115

5. Isomaltose 6-alpha-D-glucanohydrolase, EC 3.2.1.10
   H2O + Isomaltose, Brachiose => 2 D-glucose  (cytosol)
   Genes: EQW00_RS06725 [WP_002456500.1]

6. maltose-6-phosphate hydrolase, EC 3.2.1.122
   H2O + Maltose 6-phosphate => D-Glucose 6-phosphate + D-glucose  (cytosol)

7. Maltodextrin glucosidase (maltoheptaose), EC 3.2.1.1
   H2O + maltoheptaose => D-glucose + Maltohexaose  (cytosol)
   Genes: EQW00_RS06725 [WP_002456500.1]

8. Maltodextrin glucosidase (maltohexaose), EC 3.2.1.1
   H2O + Maltohexaose => D-glucose + maltopentaose  (cytosol)
   Genes: EQW00_RS06725 [WP_002456500.1]

9. Maltodextrin glucosidase (maltopentaose), EC 3.2.1.1
   H2O + maltopentaose => D-glucose + Maltotetraose  (cytosol)
   Genes: EQW00_RS06725 [WP_002456500.1]

10. Maltodextrin glucosidase (maltotetraose), EC 3.2.1.1
   H2O + Maltotetraose => D-glucose + maltotriose  (cytosol)
   Genes: EQW00_RS06725 [WP_002456500.1]

11. Maltodextrin Glucosidase (Maltotriose), EC 3.2.1.20
   H2O + maltotriose => D-glucose + Maltose  (cytosol)
   Genes: EQW00_RS06725 [WP_002456500.1]

12. Alpha-Glucosidase, EC 3.2.1.20
   H2O + Maltose => 2 D-glucose  (cytosol)
   Genes: EQW00_RS06725 [WP_002456500.1] or HMPREF9974_RS08995